Cardiolipin Biosynthesis CL(18:0/18:3(9Z,12Z,15Z)/18:3(9Z,12Z,15Z)/20:1(13Z)) (SMP0081464, PW082480)

Organism: Arabidopsis thaliana
Category: Metabolite Pathway / Metabolic

Summary:
Cardiolipin (CL) is an important component of the inner mitochondrial membrane, and it is essential for the optimal function of numerous enzymes that are involved in mitochondrial energy metabolism (Wikipedia). Cardiolipin biosynthesis occurs mainly in the mitochondria. All membrane-localized enzymes are coloured dark green in the image. First, dihydroxyacetone phosphate (or glycerone phosphate) from glycolysis is used by the chloroplastic enzyme glycerol-3-phosphate dehydrogenase [NAD(+)] to synthesize sn-glycerol 3-phosphate. Second, the mitochondrial enzyme glycerol-3-phosphate acyltransferase esterifies an acyl-group to the sn-1 position of sn-glycerol 3-phosphate to form 1-acyl-sn-glycerol 3-phosphate (lysophosphatidic acid or LPA). Third, the enzyme 1-acyl-sn-glycerol-3-phosphate acyltransferase converts LPA into phosphatidic acid (PA or 1,2-diacyl-sn-glycerol 3-phosphate) by esterifying an acyl-group to the sn-2 position of the glycerol backbone. PA is then transferred to the inner mitochondrial membrane to continue cardiolipin synthesis. Fourth, magnesium-dependent phosphatidate cytidylyltransferase catalyzes the conversion of PA into CDP-diacylglycerol. Fifth, CDP-diacylglycerol--glycerol-3-phosphate 3-phosphatidyltransferase synthesizes phosphatidylglycerophosphate (PGP). Sixth, phosphatidylglycerophosphatase and protein-tyrosine phosphatase dephosphorylates PGP to form phosphatidylglycerol (PG). Last, cardiolipin synthase catalyzes the synthesis of cardiolipin by transferring a phosphatidyl group from a second CDP-diacylglycerol to PG. It requires a divalent metal cation cofactor.

Reactions and transport:
1. NADH + Dihydroxyacetone phosphate + Hydrogen Ion => NAD + Glycerol 3-phosphate; catalysed by Glycerol-3-phosphate dehydrogenase [NAD(+)], chloroplastic (DHAPRD)
2. Stearoyl-CoA + Glycerol 3-phosphate => Coenzyme A + LPA(18:0/0:0); catalysed by glycerol-3-phosphate acyltransferase 1 (GPAT1)
3. LPA(18:0/0:0) + alpha-Linolenoyl-CoA => PA(18:0/18:3(9Z,12Z,15Z)) + Coenzyme A; catalysed by 1-acyl-sn-glycerol-3-phosphate acyltransferase 3 (LPAT3)
4. Transport: PA(18:0/18:3(9Z,12Z,15Z)) [Mitochondrial Outer Membrane] => PA(18:0/18:3(9Z,12Z,15Z)) [Mitochondrial Inner Membrane]
5. PA(18:0/18:3(9Z,12Z,15Z)) + Cytidine triphosphate => CDP-DG(18:0/18:3(9Z,12Z,15Z)) + Pyrophosphate; catalysed by Phosphatidate cytidylyltransferase 1 (CDS1); EC 2.7.7.41
6. CDP-DG(18:0/18:3(9Z,12Z,15Z)) + Glycerol 3-phosphate => Cytidine monophosphate + PGP(18:0/18:3(9Z,12Z,15Z)); catalysed by CDP-diacylglycerol--glycerol-3-phosphate 3-phosphatidyltransferase 1, chloroplastic (PGP1); EC 2.7.8.5
7. Water + PGP(18:0/18:3(9Z,12Z,15Z)) => Phosphate + PG(18:0/18:3(9Z,12Z,15Z)); catalysed by Putative dual specificity protein phosphatase DSP8 (AT2G35680)
8. CDP-DG(18:3(9Z,12Z,15Z)/20:1(13Z)) + PG(18:0/18:3(9Z,12Z,15Z)) => Cytidine monophosphate + CL(18:0/18:3(9Z,12Z,15Z)/18:3(9Z,12Z,15Z)/20:1(13Z)); catalysed by Cardiolipin synthase (CMP-forming), mitochondrial (CLS)

Linked pathways:
Glycolysis via Dihydroxyacetone phosphate

Proteins:
Cardiolipin synthase (CMP-forming), mitochondrial (CLS, Q93YW7); Phosphatidate cytidylyltransferase 1 (CDS1, O04928); 1-acyl-sn-glycerol-3-phosphate acyltransferase 3 (LPAT3, Q9SYC8); Putative dual specificity protein phosphatase DSP8 (AT2G35680, Q9ZQP1); glycerol-3-phosphate acyltransferase 1 (GPAT1, Q9SHJ5); CDP-diacylglycerol--glycerol-3-phosphate 3-phosphatidyltransferase 1, chloroplastic (PGP1, O80952); Glycerol-3-phosphate dehydrogenase [NAD(+)] 1, chloroplastic (DHAPRD, Q9SCX9)

Metabolites:
CDP-DG(18:0/18:3(9Z,12Z,15Z)); CDP-DG(18:3(9Z,12Z,15Z)/20:1(13Z)); CL(18:0/18:3(9Z,12Z,15Z)/18:3(9Z,12Z,15Z)/20:1(13Z)); Coenzyme A; Cytidine monophosphate; Cytidine triphosphate; Dihydroxyacetone phosphate; Glycerol 3-phosphate; Hydrogen Ion; LPA(18:0/0:0); NAD; NADH; PA(18:0/18:3(9Z,12Z,15Z)); PG(18:0/18:3(9Z,12Z,15Z)); PGP(18:0/18:3(9Z,12Z,15Z)); Phosphate; Pyrophosphate; Stearoyl-CoA; Water; alpha-Linolenoyl-CoA

References:
PMID 22409430, PMID 22303259, PMID 9628582, PMID 27862469, PMID 14593172, PMID 12897259, PMID 11130712, PMID 14993207, PMID 9085581, PMID 12068104, PMID 10617197